Achromobacter xylosoxidans GCA_013282255.1 (cristalzucsd/Achromobacter_xylosoxidans): Alanine and Aspartate Metabolism
Organism: Achromobacter xylosoxidans
8 reactions and 7 genes.
The model file names no subsystems; reactions are grouped by the subsystem or pathway that their identifiers have in BiGG, VMH, KEGG or MetaCyc, so a group may be only a fragment of its pathway.

1. Alanine racemase (ALAR), EC 5.1.1.1
   L-Alanine <-> D-Alanine  (cytoplasm)
   Genes: G_QKI76402__46__1 [QKI76402.1] or G_QKI79235__46__1 [QKI79235.1]

2. D-Amino acid dehydrogenase (DAAD), EC 1.4.99.1
   H2O + D-Alanine + FAD -> FADH2 + Ammonium + Pyruvate  (cytoplasm)
   Genes: G_QKI78128__46__1 [QKI78128.1]

3. L-alanine transaminase (ALATA_L), EC 2.6.1.2
   2-Oxoglutarate + L-Alanine <-> L-Glutamate + Pyruvate  (cytoplasm)
   Genes: G_QKI77390__46__1 [QKI77390.1]

4. Aspartate transaminase (ASPTA), EC 2.6.1.1
   2-Oxoglutarate + L-Aspartate <-> L-Glutamate + Oxaloacetate  (cytoplasm)
   Genes: G_QKI79046__46__1 [QKI79046.1] or G_QKI79046__46__1 [QKI79046.1]

5. L-asparaginase (ASNNpp), EC 3.5.1.38, 3.5.5.4, 3.5.1.1
   H2O + L-Asparagine -> Ammonium + L-Aspartate  (periplasm)
   Genes: G_QKI75670__46__1 [QKI75670.1]

6. L-asparaginase (ASNN), EC 3.5.1.38, 3.5.5.4, 3.5.1.1
   H2O + L-Asparagine -> L-Aspartate + Ammonium  (cytoplasm)
   Genes: G_QKI75670__46__1 [QKI75670.1]

7. Asparagine synthetase (ASNS2), EC 6.3.1.1, 6.3.5.4
   L-Aspartate + Ammonium + ATP -> H+ + Diphosphate + AMP + L-Asparagine  (cytoplasm)
   Genes: G_QKI74963__46__1 [QKI74963.1]

8. Asparagine synthase (glutamine-hydrolysing) (ASNS1), EC 6.3.5.4
   L-Aspartate + ATP + L-Glutamine + H2O -> H+ + Diphosphate + L-Glutamate + AMP + L-Asparagine  (cytoplasm)
   Genes: G_QKI74963__46__1 [QKI74963.1]